1241616.6 (emmamglass/PATHGENN): staphyloxanthin biosynthesis
Organism: Staphylococcus aureus subsp. aureus DSM 20231
3 reactions and 1 gene.
The model file names no subsystems; reactions are grouped by the subsystem or pathway that their identifiers have in BiGG, VMH, KEGG or MetaCyc, so a group may be only a fragment of its pathway.
Gene identifiers with a prefix, such as sau:SA2348, appear to be sequence matches in KEGG and can belong to other species.

1. 4,4'-Diapophytoene:Fad Oxidoreductase, EC 1.3.8.2
   FADH2 + 4,4'-Diaponeurosporene → (6E,8E,10E,12E,14E,16E,18E)-2,6,10,15,19,23-hexamethyltetracosa-2,6,8,10,12,14,16,18,22-nonaene + FAD  (cytosol)
   Genes: sau:SA2348

2. 4,4'-Diapophytoene:Fad Oxidoreductase, EC 1.3.8.2
   (6E,8E,10E,12E,14E,16E,18E)-2,6,10,15,19,23-hexamethyltetracosa-2,6,8,10,12,14,16,18,22-nonaene + FADH2 → FAD + (6E,8E,10E,12E,14E,18E)-2,6,10,15,19,23-hexamethyltetracosa-2,6,8,10,12,14,18,22-octaene  (cytosol)
   Genes: sau:SA2348

3. 4,4'-Diapophytoene:Fad Oxidoreductase, EC 1.3.8.2
   (6E,8E,10E,12E,14E,18E)-2,6,10,15,19,23-hexamethyltetracosa-2,6,8,10,12,14,18,22-octaene + FADH2 → FAD + Dehydrosqualene  (cytosol)
   Genes: sau:SA2348